Pathway: Novobiocin biosynthesis - Corynebacterium glutamicum MB001
KEGG pathway cgm00401
Organism: Corynebacterium glutamicum MB001 (Prokaryotes > Bacteria > Actinomycetota > Corynebacterium)
The steps and any description are KEGG's general ones. This genome's genes are matched to them by orthology.
Class: Metabolism > Biosynthesis of other secondary metabolites

Reactions:
  L-Tyrosine <=> 3-(4-Hydroxyphenyl)pyruvate. L-Tyrosine + 2-Oxoglutarate <=> 3-(4-Hydroxyphenyl)pyruvate + L-Glutamate (R00734, EC 2.6.1.9). Catalysed by histidinol-phosphate aminotransferase: pat (cgp_0267), hisC (cgp_2304).
  Prephenate => 3-(4-Hydroxyphenyl)pyruvate. Prephenate + NAD+ <=> 3-(4-Hydroxyphenyl)pyruvate + CO2 + NADH + H+ (R01728, EC 1.3.1.12). Catalysed by prephenate dehydrogenase: tyrA (cgp_0279).
